Folate Metabolism in Klebsiella pneumoniae subsp. pneumoniae MGH 78578
Subsystem of model (mjenior/Klebsiella_2021), a genome-scale metabolic model of Klebsiella pneumoniae subsp. pneumoniae MGH 78578. It holds 3 reactions and 2 genes.
The model file names no subsystems; reactions are grouped by the subsystem or pathway that their identifiers have in BiGG, VMH, KEGG or MetaCyc, so a group may be only a fragment of its pathway.

1. Methylenetetrahydrofolate dehydrogenase (NADP), EC 1.5.1.5
   5,10-Methylenetetrahydrofolate + NADP+ -> 5,10-Methenyltetrahydrofolate + NADPH  (cytosol)
   Genes: folD [KPN_00484]

2. Methenyltetrahydrofolate cyclohydrolase, EC 3.5.4.9, 1.5.1.15
   H2O + 5,10-Methenyltetrahydrofolate -> 10-Formyltetrahydrofolate + H+  (cytosol)
   Genes: folD [KPN_00484]

3. Formyltetrahydrofolate deformylase, EC 3.5.1.10
   10-Formyltetrahydrofolate + H2O -> Formate + H+ + 5,6,7,8-Tetrahydrofolate  (cytosol)
   Genes: purU [KPN_02206]

Genes: purU, folD